Cardiolipin Biosynthesis CL(18:2(9Z,12Z)/18:0/16:0/20:5(5Z,8Z,11Z,14Z,17Z)) (SMP0217225)

Organism: Homo sapiens
Category: Metabolite Pathway / Metabolic

Description:
Cardiolipin (CL) is an important component of the inner mitochondrial membrane where it constitutes about 20% of the total lipid composition. It is essential for the optimal function of numerous enzymes that are involved in mitochondrial energy metabolism (Wikipedia). Cardiolipin biosynthesis occurs mainly in the mitochondria, but there also exists an alternative synthesis route for CDP-diacylglycerol that takes place in the endoplasmic reticulum. This second route may supplement this pathway. All membrane-localized enzymes are coloured dark green in the image. First, dihydroxyacetone phosphate (or glycerone phosphate) from glycolysis is used by the cytosolic enzyme glycerol-3-phosphate dehydrogenase [NAD(+)] to synthesize sn-glycerol 3-phosphate. Second, the mitochondrial outer membrane enzyme glycerol-3-phosphate acyltransferase esterifies an acyl-group to the sn-1 position of sn-glycerol 3-phosphate to form 1-acyl-sn-glycerol 3-phosphate (lysophosphatidic acid or LPA). Third, the enzyme 1-acyl-sn-glycerol-3-phosphate acyltransferase converts LPA into phosphatidic acid (PA or 1,2-diacyl-sn-glycerol 3-phosphate) by esterifying an acyl-group to the sn-2 position of the glycerol backbone. PA is then transferred to the inner mitochondrial membrane to continue cardiolipin synthesis. Fourth, magnesium-dependent phosphatidate cytidylyltransferase catalyzes the conversion of PA into CDP-diacylglycerol. Fifth, CDP-diacylglycerol--glycerol-3-phosphate 3-phosphatidyltransferase synthesizes phosphatidylglycerophosphate (PGP). Sixth, phosphatidylglycerophosphatase and protein-tyrosine phosphatase dephosphorylates PGP to form phosphatidylglycerol (PG). Last, cardiolipin synthase catalyzes the synthesis of cardiolipin by transferring a phosphatidyl group from a second CDP-diacylglycerol to PG. It requires a divalent metal cation cofactor.

References:
PMID 16678169, PMID 21173190, PMID 22409430, PMID 16460752, PMID 24549054, PMID 7772607, PMID 14702039, PMID 17974005